A KEGG organism pathway
Organism: Butyrivibrio hungatei (Prokaryotes > Bacteria > Clostridia > Butyrivibrio)
Projected from a reference pathway through KEGG orthologs, so not all of it need apply to this organism.

## Reaction sequence 1
1) Pyruvate => (S)-2-Acetolactate. (S)-2-Acetolactate + CO2 <=> 2 Pyruvate (R00226, EC 2.2.1.6). Catalysed by acetolactate synthase I/II/III large subunit: bhn_I1463, bhn_I1564, bhn_I2266; acetolactate synthase I/III small subunit: bhn_I1559, bhn_I1563.
2) (S)-2-Acetolactate <=> 3-Hydroxy-3-methyl-2-oxobutanoic acid (R05071, EC 1.1.1.86). Catalysed by ketol-acid reductoisomerase: bhn_I1558.
3) 3-Hydroxy-3-methyl-2-oxobutanoic acid => (R)-2,3-Dihydroxy-3-methylbutanoate. (R)-2,3-Dihydroxy-3-methylbutanoate + NADP+ <=> 3-Hydroxy-3-methyl-2-oxobutanoic acid + NADPH + H+ (R04440, EC 1.1.1.86). Catalysed by ketol-acid reductoisomerase: bhn_I1558.
Alternative to steps 2-3: (S)-2-Acetolactate => (R)-2,3-Dihydroxy-3-methylbutanoate. (R)-2,3-Dihydroxy-3-methylbutanoate + NADP+ <=> (S)-2-Acetolactate + NADPH + H+ (R04439, EC 1.1.1.86). Catalysed by ketol-acid reductoisomerase: bhn_I1558.
4) (R)-2,3-Dihydroxy-3-methylbutanoate => 3-Methyl-2-oxobutanoic acid. (R)-2,3-Dihydroxy-3-methylbutanoate <=> 3-Methyl-2-oxobutanoic acid + H2O (R04441, EC 4.2.1.9). Catalysed by dihydroxy-acid dehydratase: bhn_I1464.
5) 3-Methyl-2-oxobutanoic acid <=> L-Valine. L-Valine + 2-Oxoglutarate <=> 3-Methyl-2-oxobutanoic acid + L-Glutamate (R01214, EC 2.6.1.42). Catalysed by branched-chain amino acid aminotransferase: bhn_I1551.
6) New starting compound: 2-Oxobutanoate => (S)-2-Aceto-2-hydroxybutanoate. Pyruvate + 2-Oxobutanoate <=> (S)-2-Aceto-2-hydroxybutanoate + CO2 (R08648, EC 2.2.1.6). Catalysed by acetolactate synthase I/II/III large subunit: bhn_I1463, bhn_I1564, bhn_I2266; acetolactate synthase I/III small subunit: bhn_I1559, bhn_I1563.
7) (S)-2-Aceto-2-hydroxybutanoate <=> (R)-3-Hydroxy-3-methyl-2-oxopentanoate (R05069, EC 1.1.1.86). Catalysed by ketol-acid reductoisomerase: bhn_I1558.
8) (R)-3-Hydroxy-3-methyl-2-oxopentanoate => (R)-2,3-Dihydroxy-3-methylpentanoate. (R)-2,3-Dihydroxy-3-methylpentanoate + NADP+ <=> (R)-3-Hydroxy-3-methyl-2-oxopentanoate + NADPH + H+ (R05068, EC 1.1.1.86). Catalysed by ketol-acid reductoisomerase: bhn_I1558.
9) (R)-2,3-Dihydroxy-3-methylpentanoate => (S)-3-Methyl-2-oxopentanoic acid. (R)-2,3-Dihydroxy-3-methylpentanoate <=> (S)-3-Methyl-2-oxopentanoic acid + H2O (R05070, EC 4.2.1.9). Catalysed by dihydroxy-acid dehydratase: bhn_I1464.
10) (S)-3-Methyl-2-oxopentanoic acid <=> L-Isoleucine. L-Isoleucine + 2-Oxoglutarate <=> (S)-3-Methyl-2-oxopentanoic acid + L-Glutamate (R02199, EC 2.6.1.42). Catalysed by branched-chain amino acid aminotransferase: bhn_I1551.

## Reaction sequence 2
1) L-Aspartate => 4-Phospho-L-aspartate. ATP + L-Aspartate <=> ADP + 4-Phospho-L-aspartate (R00480, EC 2.7.2.4). Catalysed by aspartate kinase: bhn_I2187.
2) 4-Phospho-L-aspartate => L-Aspartate 4-semialdehyde. L-Aspartate 4-semialdehyde + Orthophosphate + NADP+ <=> 4-Phospho-L-aspartate + NADPH + H+ (R02291, EC 1.2.1.11). Catalysed by aspartate-semialdehyde dehydrogenase: bhn_I1097.
3) L-Aspartate 4-semialdehyde => (2S,4S)-4-Hydroxy-2,3,4,5-tetrahydrodipicolinate. L-Aspartate 4-semialdehyde + Pyruvate <=> (2S,4S)-4-Hydroxy-2,3,4,5-tetrahydrodipicolinate + H2O (R10147, EC 4.3.3.7). Catalysed by 4-hydroxy-tetrahydrodipicolinate synthase: bhn_I2203.
4) (2S,4S)-4-Hydroxy-2,3,4,5-tetrahydrodipicolinate => 2,3,4,5-Tetrahydrodipicolinate. 2,3,4,5-Tetrahydrodipicolinate + NAD+ + H2O <=> (2S,4S)-4-Hydroxy-2,3,4,5-tetrahydrodipicolinate + NADH + H+ (R04198, EC 1.17.1.8). Catalysed by 4-hydroxy-tetrahydrodipicolinate reductase: bhn_I2202. Alternatively: 2,3,4,5-Tetrahydrodipicolinate + NADP+ + H2O <=> (2S,4S)-4-Hydroxy-2,3,4,5-tetrahydrodipicolinate + NADPH + H+ (R04199, EC 1.17.1.8). Catalysed by 4-hydroxy-tetrahydrodipicolinate reductase: bhn_I2202.
5) 2,3,4,5-Tetrahydrodipicolinate => LL-2,6-Diaminoheptanedioate. LL-2,6-Diaminoheptanedioate + 2-Oxoglutarate <=> 2,3,4,5-Tetrahydrodipicolinate + L-Glutamate + H2O (R07613, EC 2.6.1.83). Catalysed by LL-diaminopimelate aminotransferase: bhn_I2144.
6) LL-2,6-Diaminoheptanedioate <=> meso-2,6-Diaminoheptanedioate (R02735, EC 5.1.1.7). Catalysed by diaminopimelate epimerase: bhn_I2145.
7) meso-2,6-Diaminoheptanedioate => L-Lysine. meso-2,6-Diaminoheptanedioate <=> L-Lysine + CO2 (R00451, EC 4.1.1.20). Catalysed by diaminopimelate decarboxylase: bhn_I1164.

## Reaction sequence 3
1) 5-Phospho-alpha-D-ribose 1-diphosphate => 1-(5-Phospho-D-ribosyl)-ATP. 1-(5-Phospho-D-ribosyl)-ATP + Diphosphate <=> ATP + 5-Phospho-alpha-D-ribose 1-diphosphate (R01071, EC 2.4.2.17). Catalysed by ATP phosphoribosyltransferase: bhn_I1358; ATP phosphoribosyltransferase regulatory subunit: bhn_I1359.
2) 1-(5-Phospho-D-ribosyl)-ATP => Phosphoribosyl-AMP. 1-(5-Phospho-D-ribosyl)-ATP + H2O <=> Phosphoribosyl-AMP + Diphosphate (R04035, EC 3.6.1.31). Catalysed by phosphoribosyl-AMP cyclohydrolase / phosphoribosyl-ATP pyrophosphohydrolase: bhn_I1354.
3) Phosphoribosyl-AMP => 5-(5-Phospho-D-ribosylaminoformimino)-1-(5-phosphoribosyl)-imidazole-4-carboxamide. Phosphoribosyl-AMP + H2O <=> 5-(5-Phospho-D-ribosylaminoformimino)-1-(5-phosphoribosyl)-imidazole-4-carboxamide (R04037, EC 3.5.4.19). Catalysed by phosphoribosyl-AMP cyclohydrolase / phosphoribosyl-ATP pyrophosphohydrolase: bhn_I1354.
4) 5-(5-Phospho-D-ribosylaminoformimino)-1-(5-phosphoribosyl)-imidazole-4-carboxamide <=> N-(5'-Phospho-D-1'-ribulosylformimino)-5-amino-1-(5''-phospho-D-ribosyl)-4-imidazolecarboxamide (R04640, EC 5.3.1.16). Catalysed by phosphoribosylformimino-5-aminoimidazole carboxamide ribotide isomerase: bhn_I2201.
5) N-(5'-Phospho-D-1'-ribulosylformimino)-5-amino-1-(5''-phospho-D-ribosyl)-4-imidazolecarboxamide => D-erythro-1-(Imidazol-4-yl)glycerol 3-phosphate. N-(5'-Phospho-D-1'-ribulosylformimino)-5-amino-1-(5''-phospho-D-ribosyl)-4-imidazolecarboxamide + L-Glutamine <=> D-erythro-1-(Imidazol-4-yl)glycerol 3-phosphate + 1-(5'-Phosphoribosyl)-5-amino-4-imidazolecarboxamide + L-Glutamate (R04558, EC 4.3.2.10). Catalysed by imidazole glycerol-phosphate synthase subunit HisF: bhn_I1162; imidazole glycerol-phosphate synthase subunit HisH: bhn_I1161.
6) D-erythro-1-(Imidazol-4-yl)glycerol 3-phosphate => 3-(Imidazol-4-yl)-2-oxopropyl phosphate. D-erythro-1-(Imidazol-4-yl)glycerol 3-phosphate <=> 3-(Imidazol-4-yl)-2-oxopropyl phosphate + H2O (R03457, EC 4.2.1.19). Catalysed by imidazoleglycerol-phosphate dehydratase: bhn_I1355.
7) 3-(Imidazol-4-yl)-2-oxopropyl phosphate => L-Histidinol phosphate. L-Histidinol phosphate + 2-Oxoglutarate <=> 3-(Imidazol-4-yl)-2-oxopropyl phosphate + L-Glutamate (R03243, EC 2.6.1.9). Catalysed by histidinol-phosphate aminotransferase: bhn_I2152.
8) L-Histidinol phosphate => L-Histidinol. L-Histidinol phosphate + H2O <=> L-Histidinol + Orthophosphate (R03013, EC 3.1.3.15). Catalysed by histidinol-phosphatase (PHP family): bhn_I0357, bhn_I1853.
9) L-Histidinol => L-Histidinal. L-Histidinol + NAD+ <=> L-Histidinal + NADH + H+ (R03012, EC 1.1.1.23). Catalysed by histidinol dehydrogenase: bhn_I1356.
10) L-Histidinal => L-Histidine. L-Histidinal + H2O + NAD+ <=> L-Histidine + NADH + H+ (R01163, EC 1.1.1.23). Catalysed by histidinol dehydrogenase: bhn_I1356.

## Reaction sequence 4
1) Chorismate => Anthranilate. Chorismate + Ammonia <=> Anthranilate + Pyruvate + H2O (R00985, EC 4.1.3.27). Catalysed by anthranilate synthase component I: bhn_I1041; anthranilate synthase component II: bhn_I1042. Alternatively: Chorismate + L-Glutamine <=> Anthranilate + Pyruvate + L-Glutamate (R00986, EC 4.1.3.27). Catalysed by anthranilate synthase component I: bhn_I1041; anthranilate synthase component II: bhn_I1042.
2) Anthranilate => N-(5-Phospho-D-ribosyl)anthranilate. N-(5-Phospho-D-ribosyl)anthranilate + Diphosphate <=> Anthranilate + 5-Phospho-alpha-D-ribose 1-diphosphate (R01073, EC 2.4.2.18). Catalysed by anthranilate phosphoribosyltransferase: bhn_I1906.
3) N-(5-Phospho-D-ribosyl)anthranilate <=> 1-(2-Carboxyphenylamino)-1-deoxy-D-ribulose 5-phosphate (R03509, EC 5.3.1.24). Catalysed by phosphoribosylanthranilate isomerase: bhn_I1904.
4) 1-(2-Carboxyphenylamino)-1-deoxy-D-ribulose 5-phosphate => Indoleglycerol phosphate. 1-(2-Carboxyphenylamino)-1-deoxy-D-ribulose 5-phosphate <=> Indoleglycerol phosphate + CO2 + H2O (R03508, EC 4.1.1.48). Catalysed by indole-3-glycerol phosphate synthase: bhn_I1905.
5) Indoleglycerol phosphate => L-Tryptophan. L-Serine + Indoleglycerol phosphate <=> L-Tryptophan + D-Glyceraldehyde 3-phosphate + H2O (R02722, EC 4.2.1.20). Catalysed by tryptophan synthase alpha chain: bhn_I1902; tryptophan synthase beta chain: bhn_I1903; tryptophan synthase beta chain: bhn_I1615.

## Reaction sequence 5
1) L-Aspartate => 4-Phospho-L-aspartate. Reaction R00480 (bhn_I2187), as in step 1 of reaction sequence 2.
2) 4-Phospho-L-aspartate => L-Aspartate 4-semialdehyde. Reaction R02291 (bhn_I1097), as in step 2 of reaction sequence 2.
3) L-Aspartate 4-semialdehyde => L-Homoserine. L-Homoserine + NAD+ <=> L-Aspartate 4-semialdehyde + NADH + H+ (R01773, EC 1.1.1.3). Catalysed by homoserine dehydrogenase: bhn_I2188. Alternatively: L-Homoserine + NADP+ <=> L-Aspartate 4-semialdehyde + NADPH + H+ (R01775, EC 1.1.1.3). Catalysed by homoserine dehydrogenase: bhn_I2188.
4) L-Homoserine => O-Phospho-L-homoserine. ATP + L-Homoserine <=> ADP + O-Phospho-L-homoserine (R01771, EC 2.7.1.39). Catalysed by phosphoserine / homoserine phosphotransferase: bhn_I1614.
5) O-Phospho-L-homoserine => L-Threonine. O-Phospho-L-homoserine + H2O <=> L-Threonine + Orthophosphate (R01466, EC 4.2.3.1). Catalysed by threonine synthase: bhn_I1637.

## Reaction sequence 6
1) L-Glutamate => N-Acetyl-L-glutamate. Acetyl-CoA + L-Glutamate <=> CoA + N-Acetyl-L-glutamate (R00259, EC 2.3.1.1). Catalysed by glutamate N-acetyltransferase / amino-acid N-acetyltransferase: bhn_I1655; N-acetylglutamate synthase: bhn_I1656.
2) N-Acetyl-L-glutamate => N-Acetyl-L-glutamate 5-phosphate. ATP + N-Acetyl-L-glutamate <=> ADP + N-Acetyl-L-glutamate 5-phosphate (R02649, EC 2.7.2.8). Catalysed by acetylglutamate kinase: bhn_I1654.
3) N-Acetyl-L-glutamate 5-phosphate => N-Acetyl-L-glutamate 5-semialdehyde. N-Acetyl-L-glutamate 5-semialdehyde + Orthophosphate + NADP+ <=> N-Acetyl-L-glutamate 5-phosphate + NADPH + H+ (R03443, EC 1.2.1.38). Catalysed by N-acetyl-gamma-glutamyl-phosphate reductase: bhn_I1657.
4) N-Acetyl-L-glutamate 5-semialdehyde => N-Acetylornithine. N-Acetylornithine + 2-Oxoglutarate <=> N-Acetyl-L-glutamate 5-semialdehyde + L-Glutamate (R02283, EC 2.6.1.11). Catalysed by acetylornithine/N-succinyldiaminopimelate aminotransferase: bhn_I1653.
5) N-Acetylornithine => L-Ornithine. N-Acetylornithine + L-Glutamate <=> L-Ornithine + N-Acetyl-L-glutamate (R02282, EC 2.3.1.35). Catalysed by glutamate N-acetyltransferase / amino-acid N-acetyltransferase: bhn_I1655.

## Reaction sequence 7
1) D-Fructose 6-phosphate + D-Glyceraldehyde 3-phosphate <=> D-Erythrose 4-phosphate + D-Xylulose 5-phosphate (R01067, EC 2.2.1.1). Catalysed by transketolase: bhn_I2635, bhn_I2636.
2) D-Erythrose 4-phosphate + D-Fructose 6-phosphate <=> Sedoheptulose 7-phosphate + D-Glyceraldehyde 3-phosphate. Sedoheptulose 7-phosphate + D-Glyceraldehyde 3-phosphate <=> D-Erythrose 4-phosphate + D-Fructose 6-phosphate (R08575, EC 2.2.1.2). Catalysed by transaldolase: bhn_I1299.
3) Sedoheptulose 7-phosphate + D-Glyceraldehyde 3-phosphate <=> D-Ribose 5-phosphate + D-Xylulose 5-phosphate (R01641, EC 2.2.1.1). Catalysed by transketolase: bhn_I2635, bhn_I2636.
4) D-Xylulose 5-phosphate <=> D-Ribulose 5-phosphate. D-Ribulose 5-phosphate <=> D-Xylulose 5-phosphate (R01529, EC 5.1.3.1). Catalysed by ribulose-phosphate 3-epimerase: bhn_I2634.
5) D-Ribulose 5-phosphate <=> D-Ribose 5-phosphate. D-Ribose 5-phosphate <=> D-Ribulose 5-phosphate (R01056, EC 5.3.1.6). Catalysed by ribose 5-phosphate isomerase B: bhn_I0374, bhn_I2524.

## Reaction sequence 8
1) 3-Phospho-D-glycerate <=> 3-Phosphonooxypyruvate. 3-Phospho-D-glycerate + NAD+ <=> 3-Phosphonooxypyruvate + NADH + H+ (R01513, EC 1.1.1.95). Catalysed by D-3-phosphoglycerate dehydrogenase / 2-oxoglutarate reductase: bhn_I1460.
2) 3-Phosphonooxypyruvate <=> O-Phospho-L-serine. O-Phospho-L-serine + 2-Oxoglutarate <=> 3-Phosphonooxypyruvate + L-Glutamate (R04173, EC 2.6.1.52). Catalysed by phosphoserine aminotransferase: bhn_I1461.
3) O-Phospho-L-serine => L-Serine. O-Phospho-L-serine + H2O <=> L-Serine + Orthophosphate (R00582, EC 3.1.3.3). Catalysed by phosphoserine / homoserine phosphotransferase: bhn_I1614.

## Reaction sequence 9
1) Oxaloacetate + Acetyl-CoA => Citrate. Citrate + CoA <=> Acetyl-CoA + H2O + Oxaloacetate (R00351, EC 2.3.3.1, 2.3.3.3, 2.3.3.5). Catalysed by citrate synthase: bhn_I1635; citrate (Re)-synthase: bhn_I1070.
2) Citrate => Isocitrate. Citrate <=> cis-Aconitate + H2O (R01325, EC 4.2.1.3). Catalysed by aconitate hydratase: bhn_I2618. Then: Isocitrate <=> cis-Aconitate + H2O (R01900, EC 4.2.1.3). Catalysed by aconitate hydratase: bhn_I2618. Alternatively: Citrate <=> Isocitrate (R01324, EC 4.2.1.3). Catalysed by aconitate hydratase: bhn_I2618.
3) Isocitrate => 2-Oxoglutarate. Isocitrate + NADP+ <=> Oxalosuccinate + NADPH + H+ (R01899, EC 1.1.1.42). Catalysed by isocitrate dehydrogenase: bhn_I1072. Then: Oxalosuccinate <=> 2-Oxoglutarate + CO2 (R00268, EC 1.1.1.42). Catalysed by isocitrate dehydrogenase: bhn_I1072. Alternatively: Isocitrate + NADP+ <=> 2-Oxoglutarate + CO2 + NADPH + H+ (R00267, EC 1.1.1.42). Catalysed by isocitrate dehydrogenase: bhn_I1072.

## Reaction sequence 10
1) L-Glutamate => L-Glutamyl 5-phosphate. ATP + L-Glutamate <=> ADP + L-Glutamyl 5-phosphate (R00239, EC 2.7.2.11). Catalysed by glutamate 5-kinase: bhn_I1498.
2) L-Glutamyl 5-phosphate => L-Glutamate 5-semialdehyde. L-Glutamate 5-semialdehyde + Orthophosphate + NADP+ <=> L-Glutamyl 5-phosphate + NADPH + H+ (R03313, EC 1.2.1.41). Catalysed by glutamate-5-semialdehyde dehydrogenase: bhn_I1479.
3) L-Glutamate 5-semialdehyde => (S)-1-Pyrroline-5-carboxylate. L-Glutamate 5-semialdehyde <=> (S)-1-Pyrroline-5-carboxylate + H2O (R03314). Non-enzymatic.
4) (S)-1-Pyrroline-5-carboxylate => L-Proline. L-Proline + NADP+ <=> (S)-1-Pyrroline-5-carboxylate + NADPH + H+ (R01251, EC 1.5.1.2). Catalysed by pyrroline-5-carboxylate reductase: bhn_I0212.

## Reaction sequence 11
1) Carbamoyl phosphate + L-Ornithine => L-Citrulline. Carbamoyl phosphate + L-Ornithine <=> Orthophosphate + L-Citrulline (R01398, EC 2.1.3.3). Catalysed by ornithine carbamoyltransferase: bhn_I0214, bhn_I1789.
2) L-Citrulline + L-Aspartate => N-(L-Arginino)succinate. ATP + L-Citrulline + L-Aspartate <=> AMP + Diphosphate + N-(L-Arginino)succinate (R01954, EC 6.3.4.5). Catalysed by argininosuccinate synthase: bhn_I1658.
3) N-(L-Arginino)succinate => L-Arginine + Fumarate. N-(L-Arginino)succinate <=> Fumarate + L-Arginine (R01086, EC 4.3.2.1). Catalysed by argininosuccinate lyase: bhn_I1096.

## Reaction sequence 12
1) L-Serine => O-Acetyl-L-serine. L-Serine + Acetyl-CoA <=> O-Acetyl-L-serine + CoA (R00586, EC 2.3.1.30). Catalysed by serine O-acetyltransferase: bhn_I0783.
2) O-Acetyl-L-serine + Hydrogen sulfide => L-Cysteine. O-Acetyl-L-serine + Hydrogen sulfide <=> L-Cysteine + Acetate (R00897, EC 2.5.1.47). Catalysed by cysteine synthase: bhn_I0862.

## Reaction sequence 13 (genes listed for only part of it)
1) L-Aspartate => 4-Phospho-L-aspartate. Reaction R00480 (bhn_I2187), as in step 1 of reaction sequence 2.
2) 4-Phospho-L-aspartate => L-Aspartate 4-semialdehyde. Reaction R02291 (bhn_I1097), as in step 2 of reaction sequence 2.
3) L-Aspartate 4-semialdehyde => L-Homoserine. Reaction R01773 (bhn_I2188), as in step 3 of reaction sequence 5. Alternatively: Reaction R01775 (bhn_I2188), as in step 3 of reaction sequence 5.
4) L-Homoserine => O-Succinyl-L-homoserine. Succinyl-CoA + L-Homoserine <=> CoA + O-Succinyl-L-homoserine (R01777, EC 2.3.1.46). Catalysed by homoserine O-succinyltransferase/O-acetyltransferase: bhn_I1387.
5) O-Succinyl-L-homoserine => L-Cystathionine. Reaction R03260. No gene is listed for this step.
6) From the product of step 3: L-Homoserine => O-Phospho-L-homoserine. Reaction R01771 (bhn_I1614), as in step 4 of reaction sequence 5.
7) O-Phospho-L-homoserine => L-Cystathionine. Reaction R13363. No gene is listed for this step.
8) L-Cystathionine => L-Homocysteine. L-Cystathionine + H2O <=> L-Homocysteine + Ammonia + Pyruvate (R01286, EC 4.4.1.13). Catalysed by cysteine-S-conjugate beta-lyase: bhn_III052.
9) L-Homocysteine => L-Methionine. 5-Methyltetrahydrofolate + L-Homocysteine <=> Tetrahydrofolate + L-Methionine (R00946, EC 2.1.1.13). Catalysed by 5-methyltetrahydrofolate--homocysteine methyltransferase: bhn_I1565.

## Reaction sequence 14 (genes listed for only part of it)
1) Phosphoenolpyruvate + D-Erythrose 4-phosphate => 2-Dehydro-3-deoxy-D-arabino-heptonate 7-phosphate. Phosphoenolpyruvate + D-Erythrose 4-phosphate + H2O <=> 2-Dehydro-3-deoxy-D-arabino-heptonate 7-phosphate + Orthophosphate (R01826, EC 2.5.1.54). Catalysed by 3-deoxy-7-phosphoheptulonate synthase: bhn_I1168.
2) 2-Dehydro-3-deoxy-D-arabino-heptonate 7-phosphate => 3-Dehydroquinate. 2-Dehydro-3-deoxy-D-arabino-heptonate 7-phosphate <=> 3-Dehydroquinate + Orthophosphate (R03083, EC 4.2.3.4). Catalysed by 3-dehydroquinate synthase: bhn_I1333.
3) 3-Dehydroquinate => 3-Dehydroshikimate. 3-Dehydroquinate <=> 3-Dehydroshikimate + H2O (R03084, EC 4.2.1.10). Catalysed by 3-dehydroquinate dehydratase II: bhn_I1933.
4) 3-Dehydroshikimate => Shikimate. Reaction R02413. No gene is listed for this step.
5) Shikimate => Shikimate 3-phosphate. ATP + Shikimate <=> ADP + Shikimate 3-phosphate (R02412, EC 2.7.1.71). Catalysed by shikimate kinase: bhn_I1847.
6) Shikimate 3-phosphate => 5-O-(1-Carboxyvinyl)-3-phosphoshikimate. Phosphoenolpyruvate + Shikimate 3-phosphate <=> Orthophosphate + 5-O-(1-Carboxyvinyl)-3-phosphoshikimate (R03460, EC 2.5.1.19). Catalysed by 3-phosphoshikimate 1-carboxyvinyltransferase: bhn_I1066.
7) 5-O-(1-Carboxyvinyl)-3-phosphoshikimate => Chorismate. 5-O-(1-Carboxyvinyl)-3-phosphoshikimate <=> Chorismate + Orthophosphate (R01714, EC 4.2.3.5). Catalysed by chorismate synthase: bhn_I1470.

## Reaction sequence 15 (genes listed for only part of it)
1) Glycerone phosphate <=> D-Glyceraldehyde 3-phosphate. D-Glyceraldehyde 3-phosphate <=> Glycerone phosphate (R01015, EC 5.3.1.1). Catalysed by triosephosphate isomerase (TIM): bhn_I1850.
2) D-Glyceraldehyde 3-phosphate <=> 3-Phospho-D-glyceroyl phosphate. D-Glyceraldehyde 3-phosphate + Orthophosphate + NAD+ <=> 3-Phospho-D-glyceroyl phosphate + NADH + H+ (R01061, EC 1.2.1.12). Catalysed by glyceraldehyde 3-phosphate dehydrogenase (phosphorylating): bhn_I1852.
3) 3-Phospho-D-glyceroyl phosphate <=> 3-Phospho-D-glycerate. ATP + 3-Phospho-D-glycerate <=> ADP + 3-Phospho-D-glyceroyl phosphate (R01512, EC 2.7.2.3). Catalysed by phosphoglycerate kinase: bhn_I1851.
4) 3-Phospho-D-glycerate <=> 2-Phospho-D-glycerate. 2-Phospho-D-glycerate <=> 3-Phospho-D-glycerate (R01518, EC 5.4.2.11, 5.4.2.12). Catalysed by 2,3-bisphosphoglycerate-dependent phosphoglycerate mutase: bhn_I1776; 2,3-bisphosphoglycerate-independent phosphoglycerate mutase: bhn_I1503.
5) 2-Phospho-D-glycerate <=> Phosphoenolpyruvate. Reaction R00658. No gene is listed for this step.
6) Phosphoenolpyruvate => Pyruvate. ATP + Pyruvate <=> ADP + Phosphoenolpyruvate (R00200, EC 2.7.1.40). Catalysed by pyruvate kinase: bhn_I0075.

## Reaction sequence 16
1) Chorismate <=> Prephenate (R01715, EC 5.4.99.5). Catalysed by chorismate mutase: bhn_I2189; chorismate mutase / prephenate dehydratase: bhn_I1624.
2) Prephenate => Phenylpyruvate. Prephenate <=> Phenylpyruvate + H2O + CO2 (R01373, EC 4.2.1.51). Catalysed by chorismate mutase / prephenate dehydratase: bhn_I1624.
3) Phenylpyruvate => L-Phenylalanine. L-Phenylalanine + 2-Oxoglutarate <=> Phenylpyruvate + L-Glutamate (R00694, EC 2.6.1.1, 2.6.1.9). Catalysed by histidinol-phosphate aminotransferase: bhn_I2152; aspartate aminotransferase: bhn_I2492.

## Reaction sequence 17
1) Chorismate => Prephenate. Reaction R01715 (bhn_I2189, bhn_I1624), as in step 1 of reaction sequence 16.
2) Prephenate => 3-(4-Hydroxyphenyl)pyruvate. Prephenate + NAD+ <=> 3-(4-Hydroxyphenyl)pyruvate + CO2 + NADH + H+ (R01728, EC 1.3.1.12). Catalysed by prephenate dehydrogenase: bhn_I1067.
3) 3-(4-Hydroxyphenyl)pyruvate => L-Tyrosine. L-Tyrosine + 2-Oxoglutarate <=> 3-(4-Hydroxyphenyl)pyruvate + L-Glutamate (R00734, EC 2.6.1.1, 2.6.1.9). Catalysed by histidinol-phosphate aminotransferase: bhn_I2152; aspartate aminotransferase: bhn_I2492.

## Reaction sequence 18 (genes listed for only part of it)
1) Pyruvate => (R)-2-Methylmalate. Reaction R07399. No gene is listed for this step.
2) (R)-2-Methylmalate => 2-Methylmaleate. (R)-2-Methylmalate <=> 2-Methylmaleate + H2O (R03896, EC 4.2.1.35). Catalysed by 3-isopropylmalate/(R)-2-methylmalate dehydratase large subunit: bhn_I1556; 3-isopropylmalate/(R)-2-methylmalate dehydratase small subunit: bhn_I1555.
3) 2-Methylmaleate => D-erythro-3-Methylmalate. 2-Methylmaleate + H2O <=> D-erythro-3-Methylmalate (R03898, EC 4.2.1.35). Catalysed by 3-isopropylmalate/(R)-2-methylmalate dehydratase large subunit: bhn_I1556; 3-isopropylmalate/(R)-2-methylmalate dehydratase small subunit: bhn_I1555.
4) D-erythro-3-Methylmalate => 2-Oxobutanoate. 2-Oxobutanoate + CO2 + NADH + H+ <=> D-erythro-3-Methylmalate + NAD+ (R00994, EC 1.1.1.85). Catalysed by 3-isopropylmalate dehydrogenase: bhn_I1466.

## Reaction sequence 19 (genes listed for only part of it)
1) L-Methionine => S-Adenosyl-L-methionine. Orthophosphate + Diphosphate + S-Adenosyl-L-methionine <=> ATP + L-Methionine + H2O (R00177, EC 2.5.1.6). Catalysed by S-adenosylmethionine synthetase: bhn_I0208.
2) S-Adenosyl-L-methionine => S-Adenosyl-L-homocysteine. Reaction R10404. No gene is listed for this step.
3) S-Adenosyl-L-homocysteine => S-Ribosyl-L-homocysteine. S-Adenosyl-L-homocysteine + H2O <=> S-Ribosyl-L-homocysteine + Adenine (R00194, EC 3.2.2.9). Catalysed by adenosylhomocysteine nucleosidase: bhn_I0029.
4) S-Ribosyl-L-homocysteine => L-Homocysteine. S-Ribosyl-L-homocysteine <=> (S)-4,5-Dihydroxypentane-2,3-dione + L-Homocysteine (R01291, EC 4.4.1.21). Catalysed by S-ribosylhomocysteine lyase: bhn_I0025.
5) L-Homocysteine => L-Cystathionine. Reaction R10305. No gene is listed for this step.
6) L-Cystathionine => L-Cysteine. Reaction R01001. No gene is listed for this step.

## Reaction sequence 20 (genes listed for only part of it)
1) D-Ribulose 5-phosphate + Formaldehyde <=> D-arabino-Hex-3-ulose 6-phosphate. Reaction R05338. No gene is listed for this step.
2) D-arabino-Hex-3-ulose 6-phosphate <=> D-Fructose 6-phosphate. Reaction R05339. No gene is listed for this step.
3) D-Fructose 6-phosphate <=> D-Fructose 1,6-bisphosphate. ATP + D-Fructose 6-phosphate <=> ADP + D-Fructose 1,6-bisphosphate (R00756, EC 2.7.1.11). Catalysed by 6-phosphofructokinase 1: bhn_I0210; ATP-dependent phosphofructokinase / diphosphate-dependent phosphofructokinase: bhn_I1602, bhn_I1957, bhn_I2558.
4) D-Fructose 1,6-bisphosphate <=> D-Glyceraldehyde 3-phosphate. D-Fructose 1,6-bisphosphate <=> Glycerone phosphate + D-Glyceraldehyde 3-phosphate (R01068, EC 4.1.2.13). Catalysed by fructose-bisphosphate aldolase, class II: bhn_I2701.

## Further reactions
N-Succinyl-2-L-amino-6-oxoheptanedioate => N-Succinyl-LL-2,6-diaminoheptanedioate. N-Succinyl-LL-2,6-diaminoheptanedioate + 2-Oxoglutarate <=> N-Succinyl-2-L-amino-6-oxoheptanedioate + L-Glutamate (R04475, EC 2.6.1.17). Catalysed by acetylornithine/N-succinyldiaminopimelate aminotransferase: bhn_I1653.
L-2-Amino-6-oxoheptanedioate => meso-2,6-Diaminoheptanedioate. meso-2,6-Diaminoheptanedioate + NADP+ + H2O <=> L-2-Amino-6-oxoheptanedioate + Ammonia + NADPH + H+ (R02755, EC 1.4.1.16). Catalysed by diaminopimelate dehydrogenase: bhn_I0383.
L-Threonine => 2-Oxobutanoate. L-Threonine <=> 2-Oxobutanoate + Ammonia (R00996, EC 4.3.1.19). Catalysed by threonine dehydratase: bhn_I1252.
L-Arogenate => L-Phenylalanine. L-Arogenate <=> L-Phenylalanine + H2O + CO2 (R00691, EC 4.2.1.51). Catalysed by chorismate mutase / prephenate dehydratase: bhn_I1624.
D-Ribose 5-phosphate => 5-Phospho-alpha-D-ribose 1-diphosphate. ATP + D-Ribose 5-phosphate <=> AMP + 5-Phospho-alpha-D-ribose 1-diphosphate (R01049, EC 2.7.6.1). Catalysed by ribose-phosphate pyrophosphokinase: bhn_I1279, bhn_I2514.
3-Methyl-2-oxobutanoic acid => alpha-Isopropylmalate. alpha-Isopropylmalate + CoA <=> Acetyl-CoA + 3-Methyl-2-oxobutanoic acid + H2O (R01213, EC 2.3.3.13). Catalysed by 2-isopropylmalate synthase: bhn_I2110.
alpha-Isopropylmalate => (2R,3S)-3-Isopropylmalate. (2R,3S)-3-Isopropylmalate <=> alpha-Isopropylmalate (R10170, EC 4.2.1.33). Catalysed by 3-isopropylmalate/(R)-2-methylmalate dehydratase large subunit: bhn_I1556; 3-isopropylmalate/(R)-2-methylmalate dehydratase small subunit: bhn_I1555.
(2R,3S)-3-Isopropylmalate => 4-Methyl-2-oxopentanoate. (2R,3S)-3-Isopropylmalate + NAD+ <=> 4-Methyl-2-oxopentanoate + CO2 + NADH + H+ (R10052, EC 1.1.1.85). Catalysed by 3-isopropylmalate dehydrogenase: bhn_I1466.
L-Aspartate <=> Oxaloacetate. L-Aspartate + 2-Oxoglutarate <=> Oxaloacetate + L-Glutamate (R00355, EC 2.6.1.1). Catalysed by aspartate aminotransferase: bhn_I2492.
L-Aspartate => L-Asparagine. ATP + L-Aspartate + Ammonia <=> AMP + Diphosphate + L-Asparagine (R00483, EC 6.3.1.1). Catalysed by aspartate--ammonia ligase: bhn_I0682.
L-Aspartate => L-Asparagine. ATP + L-Aspartate + L-Glutamine + H2O <=> AMP + Diphosphate + L-Asparagine + L-Glutamate (R00578, EC 6.3.5.4). Catalysed by asparagine synthase (glutamine-hydrolysing): bhn_I0138, bhn_I0467, bhn_I2394, bhn_I2398.
L-Glutamate => L-Glutamine. ATP + L-Glutamate + Ammonia <=> ADP + Orthophosphate + L-Glutamine (R00253, EC 6.3.1.2). Catalysed by glutamine synthetase: bhn_I0139, bhn_I0388, bhn_I2473.
L-Glutamine => L-Glutamate. 2 L-Glutamate + NADP+ <=> L-Glutamine + 2-Oxoglutarate + NADPH + H+ (R00114, EC 1.4.1.13). Catalysed by glutamate synthase (NADPH) large chain: bhn_I0140; glutamate synthase (NADPH) small chain: bhn_I0141, bhn_I1490.
L-Threonine <=> Glycine. L-Threonine <=> Glycine + Acetaldehyde (R00751, EC 4.1.2.48). Catalysed by threonine aldolase: bhn_I2680.
Glycine <=> L-Serine. 5,10-Methylenetetrahydrofolate + Glycine + H2O <=> Tetrahydrofolate + L-Serine (R00945, EC 2.1.2.1). Catalysed by glycine hydroxymethyltransferase: bhn_I1641.
L-Serine => Pyruvate. L-Serine <=> Pyruvate + Ammonia (R00220, EC 4.3.1.17, 4.3.1.19). Catalysed by L-serine dehydratase: bhn_I0570, bhn_I0571; threonine dehydratase: bhn_I1252.
(S)-1-Pyrroline-5-carboxylate => L-Proline. L-Proline + NAD+ <=> (S)-1-Pyrroline-5-carboxylate + NADH + H+ (R01248, EC 1.5.1.2). Catalysed by pyrroline-5-carboxylate reductase: bhn_I0212.
O-Phospho-L-serine => L-Cysteine. O-Phospho-L-serine + Hydrogen sulfide <=> L-Cysteine + Orthophosphate (R07274, EC 2.5.1.47). Catalysed by cysteine synthase: bhn_I0862.
L-Histidinol => L-Histidine. L-Histidinol + 2 NAD+ + H2O <=> L-Histidine + 2 NADH + 2 H+ (R01158, EC 1.1.1.23). Catalysed by histidinol dehydrogenase: bhn_I1356.
L-Leucine <=> 4-Methyl-2-oxopentanoate. L-Leucine + 2-Oxoglutarate <=> 4-Methyl-2-oxopentanoate + L-Glutamate (R01090, EC 2.6.1.42). Catalysed by branched-chain amino acid aminotransferase: bhn_I1551.

Name of this pathway: Biosynthesis of amino acids - Butyrivibrio hungatei
KEGG pathway bhu01230
Class: Pathway map

This map presents a modular architecture of the biosynthesis pathways of twenty amino acids, which may be viewed as consisting of the core part and its extensions. The core part is the KEGG module for conversion of three-carbon compounds from glyceraldehyde-3P to pyruvate, together with the pathways around serine and glycine. This KEGG module is the most conserved one in the KEGG MODULE database and is found in almost all the completely sequenced genomes. The extensions are the pathways containing the reaction modules RM001, RM033, RM032, and RM002 for biosynthesis of branched-chain amino acids (left) and basic amino acids (bottom), and the pathways for biosynthesis of histidine and aromatic amino acids (top right). It is interesting to note that the so-called essential amino acids that cannot be synthesized in human and other organisms generally appear in these extensions. Furthermore, the bottom extension of basic amino acids appears to be most divergent containing multiple pathways for lysine biosynthesis and multiple gene sets for arginine biosynthesis.

## Modules complete in this genome
Lysine biosynthesis, DAP dehydrogenase pathway, aspartate => lysine (M00526)
Lysine biosynthesis, DAP aminotransferase pathway, aspartate => lysine (M00527)
Valine/isoleucine biosynthesis, pyruvate => valine / 2-oxobutanoate => isoleucine (M00019)
Serine biosynthesis, glycerate-3P => serine (M00020)
Cysteine biosynthesis, serine => cysteine (M00021)
Tryptophan biosynthesis, chorismate => tryptophan (M00023)
Histidine biosynthesis, PRPP => histidine (M00026)
Ornithine biosynthesis, glutamate => ornithine (M00028)
Citrate cycle, first carbon oxidation, oxaloacetate => 2-oxoglutarate (M00010)
PRPP biosynthesis, ribose-5P => PRPP (M00005)
Pentose phosphate pathway, non-oxidative phase, fructose-6P => ribose-5P (M00007)
Proline biosynthesis, glutamate => proline (M00015)
Threonine biosynthesis, aspartate => homoserine => threonine (M00018)
Isoleucine biosynthesis, threonine => 2-oxobutanoate => isoleucine (M00570)
Leucine biosynthesis, 2-oxoisovalerate => 2-oxoisocaproate (M00432)
Arginine biosynthesis, ornithine => arginine (M00844)
